Cardiolipin Biosynthesis CL(i-12:0/i-12:0/i-15:0/18:0) (SMP0376400)

Organism: Homo sapiens
Category: Metabolite Pathway / Metabolic

Summary:
Cardiolipin (CL) is an important component of the inner mitochondrial membrane where it constitutes about 20% of the total lipid composition. It is essential for the optimal function of numerous enzymes that are involved in mitochondrial energy metabolism (Wikipedia). Cardiolipin biosynthesis occurs mainly in the mitochondria, but there also exists an alternative synthesis route for CDP-diacylglycerol that takes place in the endoplasmic reticulum. This second route may supplement this pathway. All membrane-localized enzymes are coloured dark green in the image. First, dihydroxyacetone phosphate (or glycerone phosphate) from glycolysis is used by the cytosolic enzyme glycerol-3-phosphate dehydrogenase [NAD(+)] to synthesize sn-glycerol 3-phosphate. Second, the mitochondrial outer membrane enzyme glycerol-3-phosphate acyltransferase esterifies an acyl-group to the sn-1 position of sn-glycerol 3-phosphate to form 1-acyl-sn-glycerol 3-phosphate (lysophosphatidic acid or LPA). Third, the enzyme 1-acyl-sn-glycerol-3-phosphate acyltransferase converts LPA into phosphatidic acid (PA or 1,2-diacyl-sn-glycerol 3-phosphate) by esterifying an acyl-group to the sn-2 position of the glycerol backbone. PA is then transferred to the inner mitochondrial membrane to continue cardiolipin synthesis. Fourth, magnesium-dependent phosphatidate cytidylyltransferase catalyzes the conversion of PA into CDP-diacylglycerol. Fifth, CDP-diacylglycerol--glycerol-3-phosphate 3-phosphatidyltransferase synthesizes phosphatidylglycerophosphate (PGP). Sixth, phosphatidylglycerophosphatase and protein-tyrosine phosphatase dephosphorylates PGP to form phosphatidylglycerol (PG). Last, cardiolipin synthase catalyzes the synthesis of cardiolipin by transferring a phosphatidyl group from a second CDP-diacylglycerol to PG. It requires a divalent metal cation cofactor.

Reactions among these elements:
1. Dihydroxyacetone phosphate + NADH => Glycerol 3-phosphate + NAD; catalysed by Glycerol-3-phosphate dehydrogenase [NAD(+)], cytoplasmic (GPD1)
2. Isododecanoyl-CoA + Glycerol 3-phosphate => Coenzyme A + LysoPA(i-12:0/0:0); catalysed by Glycerol-3-phosphate acyltransferase (GPAM)
3. LysoPA(i-12:0/0:0) + Isododecanoyl-CoA => PA(i-12:0/i-12:0) + Coenzyme A; catalysed by 1-Acyl-sn-glycerol-3-phosphate acyltransferase epsilon (AGPAT5)
4. Cytidine triphosphate + PA(i-12:0/i-12:0) => Pyrophosphate + CDP-DG(i-12:0/i-12:0); catalysed by Phosphatidate cytidylyltransferase 2 (CDS2)
5. CDP-DG(i-12:0/i-12:0) + Glycerol 3-phosphate => PGP(i-12:0/i-12:0) + Cytidine monophosphate; catalysed by CDP-diacylglycerol--glycerol-3-phosphate 3-phosphatidyltransferase, mitochondrial (PGS1)

Proteins:
Glycerol-3-phosphate dehydrogenase [NAD(+)], cytoplasmic (GPD1, P21695); 1-Acyl-sn-glycerol-3-phosphate acyltransferase epsilon (AGPAT5, Q9NUQ2); Phosphatidate cytidylyltransferase 2 (CDS2, O95674); CDP-diacylglycerol--glycerol-3-phosphate 3-phosphatidyltransferase, mitochondrial (PGS1, Q32NB8); Phosphatidylglycerophosphatase and protein-tyrosine phosphatase 1 (PTPMT1, Q8WUK0); Cardiolipin synthase (CRLS1, Q9UJA2); Glycerol-3-phosphate acyltransferase

Genes in the diagram:
GPAM

Metabolites:
CDP-DG(i-12:0/i-12:0); Coenzyme A; Cytidine monophosphate; Cytidine triphosphate; Dihydroxyacetone phosphate; Glycerol 3-phosphate; Hydrogen Ion; Isododecanoyl-CoA; LysoPA(i-12:0/0:0); NAD; NADH; PA(i-12:0/i-12:0); PG(16:0/16:0); PGP(i-12:0/i-12:0); Phosphate; Pyrophosphate; Water

References:
PMID 16678169, PMID 21173190, PMID 22409430, PMID 18238778, PMID 16460752, PMID 24549054, PMID 7772607, PMID 14702039, PMID 17974005